NADH to cytochrome bd oxidase electron transfer I in an organism or community that the file does not name
Subsystem of YL27 (AGStecher/OMM12-Resource), a genome-scale metabolic model of an organism or community that the file does not name. It holds 13 reactions and 9 genes.

1. quinone reductase (rxn05747_c0), EC 7.1.1.2, 1.6.5.3
   H+ + NADH + Menaquinone 7 → NAD + mql7  (cytosol)
   Genes: QQR09240_1

2. NADH:ubiquinone oxidoreductase (rxn06108_c0), EC 7.1.1.2, 1.6.5.3
   H+ + NADH + Q → NAD + QH2  (cytosol)
   Genes: (QQR08468_1 and QQR08469_1 and QQR08479_1 and QQR08480_1 and QQR08830_1 and QQR08831_1 and QQR08832_1 and QQR08834_1) or QQR09240_1

3. NADH dehydrogenase (ubiquinone-8 & 3 protons) (periplasm) (rxn08972_c0), EC 7.1.1.2, 1.6.5.3
   5 H+ [cytosol] + NADH [cytosol] + Ubiquinone-8 [cytosol] ⇌ NAD [cytosol] + 4 H+ [extracellular space] + Ubiquinol-8 [cytosol]
   Genes: QQR09240_1

4. dihydronicotinamide adenine dinucleotide-coenzyme Q reductase (rxn08975_c0), EC 7.1.1.2, 1.6.5.3
   H+ + NADH + Ubiquinone-8 → NAD + Ubiquinol-8  (cytosol)
   Genes: QQR09240_1

5. Complex I dehydrogenase (rxn09523_c0), EC 7.1.1.2, 1.6.5.3
   H+ + NADH + Ubiquinone-6 → NAD + Ubiquinol-6  (cytosol)
   Genes: QQR09240_1

6. NADH dehydrogenase (menaquinone-7 & 4 protons) (rxn13727_c0), EC 7.1.1.2, 1.6.5.3
   5 H+ [cytosol] + NADH [cytosol] + Menaquinone 7 [cytosol] → NAD [cytosol] + 4 H+ [extracellular space] + mql7 [cytosol]
   Genes: QQR09240_1

7. NADH dehydrogenase (methylmenaquinone-7 & 4 protons) (rxn13729_c0), EC 7.1.1.2, 1.6.5.3
   5 H+ [cytosol] + NADH [cytosol] + methylmenaquinone 7 [cytosol] ⇌ NAD [cytosol] + 4 H+ [extracellular space] + methymenaquinol 7 [cytosol]
   Genes: QQR09240_1

8. NADH dehydrogenase (menaquinone-8 & 0 protons) (rxn08971_c0), EC 7.1.1.2, 1.6.5.3
   H+ + NADH + Menaquinone 8 → NAD + Menaquinol 8  (cytosol)
   Genes: QQR09240_1

9. NADH dehydrogenase (menaquinone-8 & 3 protons) (periplasm) (rxn08973_c0), EC 7.1.1.2, 1.6.5.3
   NAD [cytosol] + 3 H+ [extracellular space] + Menaquinol 8 [cytosol] → 4 H+ [cytosol] + NADH [cytosol] + Menaquinone 8 [cytosol]
   Genes: QQR09240_1

10. NADH dehydrogenase (menaquinone-8 & 2 protons) (rxn10123_c0), EC 7.1.1.2, 1.6.5.3
   3 H+ [cytosol] + NADH [cytosol] + Menaquinone 8 [cytosol] → NAD [cytosol] + 2 H+ [extracellular space] + Menaquinol 8 [cytosol]
   Genes: QQR09240_1

11. NADH dehydrogenase (demethylmenaquinone-8 & 3 protons) (periplasm) (rxn08974_c0), EC 7.1.1.2, 1.6.5.3
   NAD [cytosol] + 3 H+ [extracellular space] + 2-Demethylmenaquinol 8 [cytosol] → 4 H+ [cytosol] + NADH [cytosol] + 2-Demethylmenaquinone 8 [cytosol]
   Genes: QQR09240_1

12. quinone reductase (rxn08976_c0), EC 7.1.1.2, 1.6.5.3
   H+ + NADH + 2-Demethylmenaquinone 8 → NAD + 2-Demethylmenaquinol 8  (cytosol)
   Genes: QQR09240_1

13. NADH dehydrogenase (demethylmenaquinone-8 & 2.8 protons) (rxn10124_c0), EC 7.1.1.2, 1.6.5.3
   3.8 H+ [cytosol] + NADH [cytosol] + 2-Demethylmenaquinone 8 [cytosol] → NAD [cytosol] + 2.8 H+ [extracellular space] + 2-Demethylmenaquinol 8 [cytosol]
   Genes: QQR09240_1